One subsystem of 498718.3 (emmamglass/ProbioticsAndWomensHealth), a genome-scale metabolic model of Slackia equolifaciens: 7 reactions and 11 genes.
The model file names no subsystems; reactions are grouped by the subsystem or pathway that their identifiers have in BiGG, VMH, KEGG or MetaCyc, so a group may be only a fragment of its pathway.
Identifiers like swa:A284_01020 are KEGG genes, often of other species, which seem to stand in for this genome's matching genes.

- Glyceride + H2O ⇌ Carboxylic acid + Glycerol + H+ in the cytosol. Monoacylglycerol Acylhydrolase (EC 3.1.1.23, 3.1.1.79), encoded by swa:A284_01020 or rfa:A3L23_01599.
- ATP + Glycerol ⇌ Glycerol-3-phosphate + ADP + H+ in the cytosol. ATP:glycerol 3-phosphotransferase (EC 2.7.1.30), encoded by shi:Shel_21570.
- H2O + NAD + D-Glyceraldehyde → NADH + 2 H+ + Glycerate in the cytosol. D-Glyceraldehyde:Nad+ Oxidoreductase (EC 1.2.1.3), encoded by caer:CSV91_00490.
- 1,2-Diacyl-sn-glycerol + ATP ⇌ 1,2-diacyl-sn-glycerol 3-phosphate + ADP + H+ in the cytosol. ATP:1,2-diacylglycerol 3-phosphotransferase (EC 2.7.1.107), encoded by ddt:AAY81_06460 or apr:Apre_0330 or aft:BBF96_13275.
- Phosphatidylglycerol + Diglucosyl-diacylglycerol ⇌ Glycerophosphoglycoglycerolipid + 1,2-Diacyl-sn-glycerol in the cytosol. Phosphatidylglycerol:Membrane-Derived-Oligosaccharide-D-Glucose Glycerophosphotransferase (EC 2.7.8.20), encoded by play:DNR44_016455 or orn:DV701_17895.
- UDP-glucose + 1,2-Diacyl-sn-glycerol ⇌ Glcbeta1->3acyl2Gro + UDP in the cytosol. UDPglucose:1,2-diacylglycerol 3-D-glucosyltransferase (EC 2.4.1.157, 2.4.1.336), encoded by pcat:Pcatena_07100 or caer:CSV91_03150.
- UDP-glucose + Glcbeta1->3acyl2Gro ⇌ Diglucosyl-diacylglycerol + UDP in the cytosol. Diglucosyl diacylglycerol synthase (EC 2.4.1.-, 2.4.1.315), encoded by caer:CSV91_03150.

Genes: ddt:AAY81_06460, apr:Apre_0330, aft:BBF96_13275, swa:A284_01020, rfa:A3L23_01599, shi:Shel_21570, play:DNR44_016455, orn:DV701_17895, pcat:Pcatena_07100, caer:CSV91_03150, caer:CSV91_00490

Subsystem: Glycerolipid metabolism